SRR9275512.asm1 (Gibbons-Lab/2021_microbiome_course_data): Metabolite Repair
Organism: an organism or community that the file does not name
8 reactions and 2 genes.
The model file names no subsystems; reactions are grouped by the subsystem or pathway that their identifiers have in BiGG, VMH, KEGG or MetaCyc, so a group may be only a fragment of its pathway.

1. NADH hydratase (NADHHR)
   H2O + NADH -> (R)-NADHX  (cytosol)
   Genes: k141_26_133 (can also be spontaneous)

2. NADHX epimerase (NADHXE)
   Adenosine 5'-(3-{5-[(2S)-5-carbamoyl-2-hydroxy-3,4-dihydropyridin-1-yl]-5-deoxy-?-D-ribofuranosyl} dihydrogen diphosphate) <-> (R)-NADHX  (cytosol)
   Genes: k141_43_159

3. NADH hydratase (NADHHS)
   H2O + NADH -> Adenosine 5'-(3-{5-[(2S)-5-carbamoyl-2-hydroxy-3,4-dihydropyridin-1-yl]-5-deoxy-?-D-ribofuranosyl} dihydrogen diphosphate)  (cytosol)
   Genes: k141_26_133 (can also be spontaneous)

4. NADHX dehydratase (NADHXD)
   ADP + Adenosine 5'-(3-{5-[(2S)-5-carbamoyl-2-hydroxy-3,4-dihydropyridin-1-yl]-5-deoxy-?-D-ribofuranosyl} dihydrogen diphosphate) -> AMP + H+ + NADH + Phosphate  (cytosol)
   Genes: k141_43_159

5. NADPH hydratase (NADPHHR)
   H2O + NADPH -> (R)-NADPHX  (cytosol)
   Genes: k141_26_133 (can also be spontaneous)

6. NADPHX epimerase (NADPHXE)
   (R)-NADPHX <-> (S)-NADPHX  (cytosol)
   Genes: k141_43_159

7. NADPHX dehydratase (NADPHXD)
   ADP + (S)-NADPHX -> AMP + H+ + NADPH + Phosphate  (cytosol)
   Genes: k141_43_159

8. NADPH hydratase (NADPHHS)
   H2O + NADPH -> (S)-NADPHX  (cytosol)
   Genes: k141_26_133 (can also be spontaneous)